One subsystem of AGORA2 Salmonella enterica subsp enterica serovar Agona str 19 F 03, a genome-scale metabolic model of Salmonella enterica subsp enterica serovar Agona str 19 F 03, version 2.01: 3 reactions and 1 gene.

1. 3-fluorocyclohexadiene-cis,cis-1,2-diol-1-carboxylate:NAD+oxidoreductase (decarboxylating)
   3-Fluorocyclohexadiene-cis,cis-1,2-diol-1-carboxylate + Nicotinamide adenine dinucleotide → 3-Fluorocatechol + Carbon dioxide + Nicotinamide adenine dinucleotide - reduced  (cytosol)
   Genes: WP_001112174.1

2. 4-fluorocyclohexadiene-cis,cis-1,2-diol-1-carboxylate:NAD+oxidoreductase (decarboxylating)
   4-Fluorocyclohexadiene-cis,cis-1,2-diol-1-carboxylate + Nicotinamide adenine dinucleotide ⇌ 4-Fluorocatechol + Carbon dioxide + Nicotinamide adenine dinucleotide - reduced  (cytosol)
   Genes: WP_001112174.1

3. 5-Fluorocyclohexadiene-cis,cis-1,2-diol-1-carboxylate:NAD+oxidoreductase (decarboxylating)
   5-Fluorocyclohexadiene-cis,cis-1,2-diol-1-carboxylate + Nicotinamide adenine dinucleotide ⇌ 4-Fluorocatechol + Carbon dioxide + Nicotinamide adenine dinucleotide - reduced  (cytosol)
   Genes: WP_001112174.1

Subsystem: Fluorobenzoate degradation